Path2Models BMID000000141265: Sphingolipid metabolism
Organism: Geobacillus sp. (strain Y412MC10)
5 reactions and 8 genes.
The model assigns no subsystems; reactions are grouped by the KEGG pathway of their KEGG reaction, so a group may be only a fragment of its pathway. Arrows are two-way because the pipeline did not curate directions.

1. Digalactosylceramide galactohydrolase (MNXR54757_i), EC 3.2.1.22
   H2O + lactosyl-N-acylsphingosine <-> D-galactosyl-N-acylsphingosine + D-galactopyranose  (intracellular)
   Genes: GYMC10_1358 or GYMC10_1370 or GYMC10_4397 or GYMC10_5601

2. R06099 (MNXR59478_i), EC 3.2.1.23
   H2O + lactosyl-N-acylsphingosine <-> beta-D-glucosyl-(1<->1)-ceramide + D-galactopyranose  (intracellular)
   Genes: GYMC10_0767 or GYMC10_2667 or GYMC10_4811

3. D-Glucosyl-N-acylsphingosine glucohydrolase (MNXR14480_i), EC 3.2.1.45, 3.2.1.62
   H2O + beta-D-glucosyl-(1<->1)-ceramide <-> N-acylsphingosine + D-glucopyranose  (intracellular)
   Genes: GYMC10_0229

4. UDP-glucose:N-acylsphingosine D-glucosyltransferase (MNXR56950_i), EC 2.4.1.80
   H(+) + UDP + beta-D-glucosyl-(1<->1)-ceramide <-> N-acylsphingosine + UDP-D-glucose(2-)  (intracellular)
   Genes: GYMC10_0229

5. UDP-galactose:beta-D-glucosyl-(1<->1)-ceramide beta-1,4-galactosyltransferase (MNXR57570_i), EC 2.4.1.274, 2.4.1.275
   H(+) + UDP + lactosyl-N-acylsphingosine <-> beta-D-glucosyl-(1<->1)-ceramide + UDP-alpha-D-galactose  (intracellular)
   Genes: GYMC10_0767 or GYMC10_2667 or GYMC10_4811

Genes: GYMC10_1358, GYMC10_1370, GYMC10_4397, GYMC10_5601, GYMC10_0767, GYMC10_2667, GYMC10_4811, GYMC10_0229